AGORA2 Streptococcus pneumoniae GA54354: Galactose metabolism
Organism: Streptococcus pneumoniae GA54354
10 reactions and 12 genes.

1. 6-phospho-beta-galactosidase, EC 3.2.1.85
   H2O + Lactose 6-phosphate <-> 6-Phospho-D-galactose + D-glucose  (cytosol)

2. 6-phospho-beta-galactosidase, EC 3.2.1.85
   H2O + Lactose 6-phosphate <-> 6-Phospho-D-galactose + beta D-glucose  (cytosol)
   Genes: CN62_RS08685 or CN62_RS08710

3. galactose-6-phosphate isomerase, EC 5.3.1.26
   6-Phospho-D-galactose <-> D-Tagatose 6-phosphate  (cytosol)
   Genes: CN62_RS08730 or CN62_RS08725

4. b-galactosidase, EC 3.2.1.23
   H2O + Lactose -> D-Galactose + D-glucose  (cytosol)
   Genes: CN62_RS0102635 or CN62_RS03680

5. Galactokinase, EC 2.7.1.6
   ATP + D-Galactose -> ADP + D-galactopyranose 1-phosphate + H+  (cytosol)
   Genes: CN62_RS11640

6. Galactose-1-Phosphate Uridylyltransferase, EC 2.7.7.10, 2.7.7.64
   D-galactopyranose 1-phosphate + H+ + UTP <-> Diphosphate + UDP-D-galactose(2-)  (cytosol)
   Genes: CN62_RS11635

7. UDPglucose 4-Epimerase, EC 5.1.3.2
   UDPglucose <-> UDP-D-galactose(2-)  (cytosol)
   Genes: CN62_RS11705 or CN62_RS10525

8. UDPglucose-Hexose-1-Phosphate Uridylyltransferase, EC 2.7.7.12
   D-galactopyranose 1-phosphate + UDPglucose <-> D-Glucose 1-phosphate + UDP-D-galactose(2-)  (cytosol)

9. UTP-Glucose-1-Phosphate Uridylyltransferase, EC 2.7.7.9
   D-Glucose 1-phosphate + H+ + UTP <-> Diphosphate + UDPglucose  (cytosol)
   Genes: CN62_RS13120

10. Tagatose-bisphosphate aldolase, EC 4.1.2.40
   D-Tagatose 1,6-biphosphate <-> Dihydroxyacetone phosphate + Glyceraldehyde 3-phosphate  (cytosol)
   Genes: CN62_RS08715